One subsystem of 879307.3 (emmamglass/Gardnerella_Pangenome), a genome-scale metabolic model of Gardnerella vaginalis 315-A: 4 reactions and 3 genes.
The model file names no subsystems; reactions are grouped by the subsystem or pathway that their identifiers have in BiGG, VMH, KEGG or MetaCyc, so a group may be only a fragment of its pathway.
Gene identifiers with a prefix, such as sbr:SY1_23010, appear to be sequence matches in KEGG and can belong to other species.

reaction | equation | compartment | EC | gene rule | PMID
ATP:riboflavin 5'-phosphotransferase | Riboflavin + ATP <=> FMN + ADP | cytosol | 2.7.1.26 | sbr:SY1_23010 or gvh:HMPREF9231_1208 | -
ATP:FMN adenylyltransferase | ATP + FMN => FAD + PPi | cytosol | 2.7.7.2 | sbr:SY1_23010 or gvh:HMPREF9231_1208 | -
5-amino-6-(5-phosphoribitylamino)uracil phosphatase | 5-Amino-6--5-phosphoribitylaminouracil + H2O => 4--1-D-Ribitylamino-5-aminouracil + Phosphate | cytosol | 3.1.3.-, 3.1.3.104 | clt:CM240_0372 | -
FAD nucleotidohydrolase | FAD + H2O => FMN + AMP + 2 H+ | cytosol | 3.6.1.18, 3.6.1.9 | - | -

Subsystem: Riboflavin metabolism